Pathway: Lysine biosynthesis - Klebsiella sp. PCX
KEGG pathway klx00300
Organism: Klebsiella sp. PCX (Prokaryotes > Bacteria > Enterobacteria > Klebsiella)
The steps and any description are KEGG's general ones. This genome's genes are matched to them by orthology.
Only part of this genome's gene assignments is listed here.
Class: Metabolism > Amino acid metabolism

Lysine biosynthesis, succinyl-DAP pathway, aspartate => lysine (module M00016, complete in this genome):
Step 1: L-Aspartate => 4-Phospho-L-aspartate. ATP + L-Aspartate <=> ADP + 4-Phospho-L-aspartate (R00480, EC 2.7.2.4). Catalysed by aspartate kinase: lysC (GQR96_01285); bifunctional aspartokinase / homoserine dehydrogenase 1: thrA (GQR96_03480).
Step 2: 4-Phospho-L-aspartate => L-Aspartate 4-semialdehyde. L-Aspartate 4-semialdehyde + Orthophosphate + NADP+ <=> 4-Phospho-L-aspartate + NADPH + H+ (R02291, EC 1.2.1.11). Catalysed by aspartate-semialdehyde dehydrogenase: asd (GQR96_12315), asd (GQR96_23090).
Step 3: L-Aspartate 4-semialdehyde => (2S,4S)-4-Hydroxy-2,3,4,5-tetrahydrodipicolinate. Reaction R10147.
Step 4: (2S,4S)-4-Hydroxy-2,3,4,5-tetrahydrodipicolinate => 2,3,4,5-Tetrahydrodipicolinate. 2,3,4,5-Tetrahydrodipicolinate + NAD+ + H2O <=> (2S,4S)-4-Hydroxy-2,3,4,5-tetrahydrodipicolinate + NADH + H+ (R04198, EC 1.17.1.8). Catalysed by 4-hydroxy-tetrahydrodipicolinate reductase: dapB (GQR96_03660). Alternatively: 2,3,4,5-Tetrahydrodipicolinate + NADP+ + H2O <=> (2S,4S)-4-Hydroxy-2,3,4,5-tetrahydrodipicolinate + NADPH + H+ (R04199, EC 1.17.1.8). Catalysed by 4-hydroxy-tetrahydrodipicolinate reductase: dapB.
Step 5: 2,3,4,5-Tetrahydrodipicolinate => N-Succinyl-2-L-amino-6-oxoheptanedioate. Succinyl-CoA + 2,3,4,5-Tetrahydrodipicolinate + H2O <=> CoA + N-Succinyl-2-L-amino-6-oxoheptanedioate (R04365, EC 2.3.1.117). Catalysed by 2,3,4,5-tetrahydropyridine-2,6-dicarboxylate N-succinyltransferase: dapD (GQR96_04380).
Step 6: N-Succinyl-2-L-amino-6-oxoheptanedioate <=> N-Succinyl-LL-2,6-diaminoheptanedioate. N-Succinyl-LL-2,6-diaminoheptanedioate + 2-Oxoglutarate <=> N-Succinyl-2-L-amino-6-oxoheptanedioate + L-Glutamate (R04475, EC 2.6.1.17). Catalysed by acetylornithine/N-succinyldiaminopimelate aminotransferase: GQR96_22825.
Step 7: N-Succinyl-LL-2,6-diaminoheptanedioate => LL-2,6-Diaminoheptanedioate. Reaction R02734.
Step 8: LL-2,6-Diaminoheptanedioate <=> meso-2,6-Diaminoheptanedioate (R02735, EC 5.1.1.7). Catalysed by diaminopimelate epimerase: dapF (GQR96_00795), dapF (GQR96_13020).
Step 9: meso-2,6-Diaminoheptanedioate => L-Lysine. meso-2,6-Diaminoheptanedioate <=> L-Lysine + CO2 (R00451, EC 4.1.1.20). Catalysed by diaminopimelate decarboxylase: lysA (GQR96_20065).

Further reactions:
2-Oxoadipate <=> L-2-Aminoadipate. L-2-Aminoadipate + 2-Oxoglutarate <=> 2-Oxoadipate + L-Glutamate (R01939, EC 2.6.1.39). Catalysed by 2-aminoadipate transaminase: GQR96_21110.
meso-2,6-Diaminoheptanedioate => UDP-N-acetylmuramoyl-L-alanyl-gamma-D-glutamyl-meso-2,6-diaminopimelate. ATP + UDP-N-acetylmuramoyl-L-alanyl-D-glutamate + meso-2,6-Diaminoheptanedioate <=> ADP + Orthophosphate + UDP-N-acetylmuramoyl-L-alanyl-gamma-D-glutamyl-meso-2,6-diaminopimelate (R02788, EC 6.3.2.13). Catalysed by UDP-N-acetylmuramoyl-L-alanyl-D-glutamate--2,6-diaminopimelate ligase: murE (GQR96_03915).
UDP-N-acetylmuramoyl-L-alanyl-gamma-D-glutamyl-meso-2,6-diaminopimelate => UDP-N-acetylmuramoyl-L-alanyl-D-glutamyl-6-carboxy-L-lysyl-D-alanyl-D-alanine. ATP + UDP-N-acetylmuramoyl-L-alanyl-gamma-D-glutamyl-meso-2,6-diaminopimelate + D-Alanyl-D-alanine <=> ADP + Orthophosphate + UDP-N-acetylmuramoyl-L-alanyl-D-glutamyl-6-carboxy-L-lysyl-D-alanyl-D-alanine (R04617, EC 6.3.2.10). Catalysed by UDP-N-acetylmuramoyl-tripeptide--D-alanyl-D-alanine ligase: murF (GQR96_03920).
L-Homoserine <=> L-Aspartate 4-semialdehyde. L-Homoserine + NAD+ <=> L-Aspartate 4-semialdehyde + NADH + H+ (R01773, EC 1.1.1.3). Catalysed by bifunctional aspartokinase / homoserine dehydrogenase 1: thrA.
L-Homoserine <=> L-Aspartate 4-semialdehyde. L-Homoserine + NADP+ <=> L-Aspartate 4-semialdehyde + NADPH + H+ (R01775, EC 1.1.1.3). Catalysed by bifunctional aspartokinase / homoserine dehydrogenase 1: thrA.

Modules complete in this genome:
Lysine biosynthesis, succinyl-DAP pathway, aspartate => lysine (M00016)
